Organism: Saccharomyces cerevisiae
Category: Metabolic

Summary
The biosynthesis of cardiolipin (CL) begins in the endoplasmic reticulum. Glycerone phosphate interacts with an NADPH resulting in the release of NADP and glycerol 3-phosphate. Glycerol 3-phosphate reacts with glycerol-3-phosphate O-acyltransferase resulting in the release of 1-acyl-sn-glycerol 3-phosphate (lysophosphatidic acid or LysoPA). The resulting compound reacts with an acyl-CoA via lysophosphatidate acyltransferase, resulting in the release of a phosphatidic acid (PA or 1,2-diacyl-sn-glycerol 3-phosphate). Phosphatidic acid is transported to the mitochondrial outer membrane. Once in, it gets transported into the mitochondrial inner membrane. The phosphatidic acid reacts with cytidine triphosphate through a phosphatidate cytidyltransferase resulting in the release of a CDP-diacylglycerol (CDP-DG). The resulting compound reacts with a glycerol 3-phosphate through a CDP-diacylglycerol-glycerol-3-phosphate 3-phosphatidyltransferase resulting in the release of cytidine monophosphate and phosphatidylglycerophosphate (PGP). PGP reacts with phosphatidylglycerophosphatase GEP4 resulting in the release of phosphatidylglycerol (PG). PG reacts with a CDP-DG through a cardiolipin synthase resulting in the release of CL and cytidine monophosphate. Cardiolipin remodelling begins with the removal of an acyl chain to form 1-monolysocardiolipin (1-MLCL) via the lipase Cld1p. This is followed by the enzyme Taz1p transferring an acyl chain from a phospholipid (e.g. phosphatidylcholine) to reform cardiolipin.

Proteins
Glycerol-3-phosphate O-acyltransferase 2 (GPT2, P36148); Glycerol-3-phosphate O-acyltransferase 1 (SCT1, P32784); acyl-CoA:lyso-phospholipid acyltransferase (ALE1, Q08548); Probable 1-acyl-sn-glycerol-3-phosphate acyltransferase (SLC1, P33333); Lipase 4 (TGL4, P36165); Lysophosphatidic acid:oleoyl-CoA acyltransferase 1 (LOA1, Q06508); Lipase 5 (TGL5, Q12043); CDP-diacylglycerol--glycerol-3-phosphate 3-phosphatidyltransferase (PGS1, P25578); Phosphatidate cytidylyltransferase, mitochondrial (TAM41, P53230); Phosphatidylglycerophosphatase GEP4, mitochondrial (GEP4, P38812); Protein UPS1, mitochondrial (UPS1, Q05776); Mitochondrial distribution and morphology protein 34 (MDM34, P53083); Phosphatidate cytidylyltransferase (CDS1, P38221); Mitochondrial distribution and morphology protein 35 (MDM35, O60200); Maintenance of mitochondrial morphology protein 1 (MMM1, P41800); Mitochondrial distribution and morphology protein 10 (MDM10, P18409); Mitochondrial distribution and morphology protein 12 (MDM12, Q92328); Cardiolipin synthase (CMP-forming) (CRD1, Q07560); lipase Cldp1 (CENPK1137D_3078, N1P9W4); transacylase Taz1p (CENPK1137D_1833, N1NWI7)

Metabolites
(2E)-Hexadecenoyl-CoA; 1-MLCL(0:0/16:0/16:0/16:0); 1-palmitoylglycerol 3-phosphate; 2-MLCL(16:0/16:0/16:0/0:0); CDP-DG(12:0/15:1(9Z)); CDP-DG(15:1(11Z)/18:1(11Z)); CL(12:0/15:1(9Z)/15:1(11Z)/18:1(11Z)); Coenzyme A; Cytidine monophosphate; Cytidine triphosphate; Glycerol 3-phosphate; Glycerone phosphate; Hydrogen Ion; NADP; NADPH; PA(12:0/15:1(9Z)); PG(16:0/16:0); PGP(16:0/16:0); Palmityl-CoA; Phosphate; Pyrophosphate; Water

Reactions and transport
1. Hydrogen Ion + Glycerone phosphate + NADPH => NADP + Glycerol 3-phosphate
2. (2E)-Hexadecenoyl-CoA + Glycerol 3-phosphate => Coenzyme A + 1-palmitoylglycerol 3-phosphate; catalysed by Glycerol-3-phosphate O-acyltransferase (GPT2, SCT1)
3. Palmityl-CoA + 1-palmitoylglycerol 3-phosphate => Coenzyme A + PA(12:0/15:1(9Z)); catalysed by oleoyl-CoA: lysophosphatidate acyltransferase (LOA1, ALE1, TGL4, SLC1, TGL5)
4. Transport: PA(12:0/15:1(9Z)) [Mitochondrial Outer Membrane] => PA(12:0/15:1(9Z)) [Inner Membrane]; transporter: Ups1/Mdm35p heterodimer (UPS1, MDM35)
5. Transport: PA(12:0/15:1(9Z)) [Endoplasmic Reticulum] => PA(12:0/15:1(9Z)) [Mitochondrial Outer Membrane]; transporter: ERMES COMPLEX (MMM1, MDM12, MDM10, MDM34)
6. Cytidine triphosphate + Hydrogen Ion + PA(12:0/15:1(9Z)) => CDP-DG(12:0/15:1(9Z)) + Pyrophosphate; catalysed by Phosphatidate cytidylyltransferase (CDS1, TAM41); EC 2.7.7.41
7. CDP-DG(12:0/15:1(9Z)) + Glycerol 3-phosphate => Cytidine monophosphate + PGP(16:0/16:0) + Hydrogen Ion; catalysed by CDP-diacylglycerol--glycerol-3-phosphate 3-phosphatidyltransferase (PGS1); EC 2.7.8.5
8. Water + PGP(16:0/16:0) => PG(16:0/16:0) + Phosphate; catalysed by Phosphatidylglycerophosphatase GEP4, mitochondrial (GEP4); EC 3.1.3.27
9. PG(16:0/16:0) + CDP-DG(15:1(11Z)/18:1(11Z)) => Cytidine monophosphate + Hydrogen Ion + CL(12:0/15:1(9Z)/15:1(11Z)/18:1(11Z)); catalysed by Cardiolipin synthase (CMP-forming) (CRD1); EC 2.7.8.41
10. CL(12:0/15:1(9Z)/15:1(11Z)/18:1(11Z)) => CL(12:0/15:1(9Z)/15:1(11Z)/18:1(11Z)) (the change is not specified)
11. CL(12:0/15:1(9Z)/15:1(11Z)/18:1(11Z)) => 1-MLCL(0:0/16:0/16:0/16:0); catalysed by lipase Cldp1 (CENPK1137D_3078)
12. 1-MLCL(0:0/16:0/16:0/16:0) => 2-MLCL(16:0/16:0/16:0/0:0)
13. 2-MLCL(16:0/16:0/16:0/0:0) => 2-MLCL(16:0/16:0/16:0/0:0) (the change is not specified)
14. 2-MLCL(16:0/16:0/16:0/0:0) => CL(12:0/15:1(9Z)/15:1(11Z)/18:1(11Z)); catalysed by transacylase Taz1p (CENPK1137D_1833)

Pathway: Cardiolipin Biosynthesis CL(12:0/15:1(9Z)/15:1(11Z)/18:1(11Z)) (SMP0006245, PW007043)